Cardiolipin Biosynthesis CL(i-12:0/i-17:0/18:0/21:0) (SMP0521305, PW549248)

Organism: Mus musculus
Category: Metabolite Pathway / Metabolic
Propagated by homology from PW473017

Summary
Cardiolipin (CL) is an important component of the inner mitochondrial membrane where it constitutes about 20% of the total lipid composition. It is essential for the optimal function of numerous enzymes that are involved in mitochondrial energy metabolism (Wikipedia). Cardiolipin biosynthesis occurs mainly in the mitochondria, but there also exists an alternative synthesis route for CDP-diacylglycerol that takes place in the endoplasmic reticulum. This second route may supplement this pathway. All membrane-localized enzymes are coloured dark green in the image. First, dihydroxyacetone phosphate (or glycerone phosphate) from glycolysis is used by the cytosolic enzyme glycerol-3-phosphate dehydrogenase [NAD(+)] to synthesize sn-glycerol 3-phosphate. Second, the mitochondrial outer membrane enzyme glycerol-3-phosphate acyltransferase esterifies an acyl-group to the sn-1 position of sn-glycerol 3-phosphate to form 1-acyl-sn-glycerol 3-phosphate (lysophosphatidic acid or LPA). Third, the enzyme 1-acyl-sn-glycerol-3-phosphate acyltransferase converts LPA into phosphatidic acid (PA or 1,2-diacyl-sn-glycerol 3-phosphate) by esterifying an acyl-group to the sn-2 position of the glycerol backbone. PA is then transferred to the inner mitochondrial membrane to continue cardiolipin synthesis. Fourth, magnesium-dependent phosphatidate cytidylyltransferase catalyzes the conversion of PA into CDP-diacylglycerol. Fifth, CDP-diacylglycerol--glycerol-3-phosphate 3-phosphatidyltransferase synthesizes phosphatidylglycerophosphate (PGP). Sixth, phosphatidylglycerophosphatase and protein-tyrosine phosphatase dephosphorylates PGP to form phosphatidylglycerol (PG). Last, cardiolipin synthase catalyzes the synthesis of cardiolipin by transferring a phosphatidyl group from a second CDP-diacylglycerol to PG. It requires a divalent metal cation cofactor.

Reactions among these elements
1. Dihydroxyacetone phosphate + NADH => Glycerol 3-phosphate + NAD; catalysed by Glycerol-3-phosphate dehydrogenase [NAD(+)], cytoplasmic (Gpd1)
2. Isododecanoyl-CoA + Glycerol 3-phosphate => Coenzyme A + LysoPA(i-12:0/0:0); catalysed by Glycerol-3-phosphate acyltransferase
3. LysoPA(i-12:0/0:0) + Isoheptadecanoyl-CoA => PA(i-12:0/i-17:0) + Coenzyme A; catalysed by 1-Acyl-sn-glycerol-3-phosphate acyltransferase epsilon
4. Cytidine triphosphate + PA(i-12:0/i-17:0) => Pyrophosphate + CDP-DG(i-12:0/i-17:0); catalysed by Phosphatidate cytidylyltransferase 2
5. CDP-DG(i-12:0/i-17:0) + Glycerol 3-phosphate => PGP(i-12:0/i-17:0) + Cytidine monophosphate; catalysed by CDP-diacylglycerol--glycerol-3-phosphate 3-phosphatidyltransferase, mitochondrial

Proteins
Glycerol-3-phosphate dehydrogenase [NAD(+)], cytoplasmic (Gpd1, P13707); Glycerol-3-phosphate dehydrogenase [NAD(+)], cytoplasmic (Gpd1, Q5DTS5); 1-Acyl-sn-glycerol-3-phosphate acyltransferase epsilon (Agpat5, Q9D1E8); 1-acyl-sn-glycerol-3-phosphate acyltransferase epsilon (Agpat5, Q8CGN6); Phosphatidate cytidylyltransferase 2 (Cds2, Q99L43); Phosphatidate cytidylyltransferase 2 (Cds2, Q6NSU1); CDP-diacylglycerol--glycerol-3-phosphate 3-phosphatidyltransferase, mitochondrial (Pgs1, Q8BHF7); CDP-diacylglycerol--glycerol-3-phosphate 3-phosphatidyltransferase, mitochondrial (Pgs1, Q8R4R7); Phosphatidylglycerophosphatase and protein-tyrosine phosphatase 1 (Ptpmt1, Q66GT5); Phosphatidylglycerophosphatase and protein-tyrosine phosphatase 1 (Ptpmt1, Q9D622); Glycerol-3-phosphate acyltransferase; Cardiolipin synthase

Genes in the diagram
Gpam, Crls1

Metabolites
CDP-DG(i-12:0/i-17:0); Coenzyme A; Cytidine monophosphate; Cytidine triphosphate; Dihydroxyacetone phosphate; Glycerol 3-phosphate; Hydrogen Ion; Isododecanoyl-CoA; Isoheptadecanoyl-CoA; LysoPA(i-12:0/0:0); NAD; NADH; PA(i-12:0/i-17:0); PG(16:0/16:0); PGP(i-12:0/i-17:0); Phosphate; Pyrophosphate; Water

References
PMID 3027100, PMID 3755721, PMID 3015943, PMID 1721057, PMID 16682971, PMID 16141072